One subsystem of ModelinRefCondition_dgdg161_c (bgoli/cbmpy-dev), a genome-scale metabolic model of an organism or community that the file does not name: 3 reactions.
The model file names no subsystems; reactions are grouped by the subsystem or pathway that their identifiers have in BiGG, VMH, KEGG or MetaCyc, so a group may be only a fragment of its pathway.

1. beta-ketoacyl-ACP synthase, EC 2.3.1.-, 2.3.1.179, 2.3.1.180
   H+ + Malonyl-[acyl-carrier protein] + Acetyl-ACP -> CO2 + Acetoacetyl-ACP + acyl carrier protein  (cytosol)

2. Malonyl-CoA-ACP transacylase, EC 2.3.1.-, 2.3.1.0, 2.3.1.39
   acyl carrier protein + Malonyl-CoA <-> Malonyl-[acyl-carrier protein] + CoA  (cytosol)

3. beta-ketoacyl-ACP synthase (2), EC 2.3.1.180
   H+ + Malonyl-[acyl-carrier protein] + Acetyl-CoA -> CO2 + Acetoacetyl-ACP + CoA  (cytosol)

Subsystem: Membrane Lipid Metabolism